aferrooxidans (SophiaSantos/DesignOptimizationMicrobialCommunities): Sulfur metabolism
Organism: an organism or community that the file does not name
4 reactions.
The model file names no subsystems; reactions are grouped by the subsystem or pathway that their identifiers have in BiGG, VMH, KEGG or MetaCyc, so a group may be only a fragment of its pathway.

reaction | equation | compartment | EC | gene rule | PMID
Thiosulfate + Menaquinol <=> HSO3- + Hydrogen sulfide + Menaquinone | Menaquinol-9 + Thiosulfate ⇌ HSO3- + Menaquinone-9 + Hydrogen sulfide | cytoplasmic | - | - | -
L-Homocysteine + H2O => Hydrogen sulfide + Ammonia + 2-Oxobutanoate | L-Homocysteine + H2O → 2-Oxobutanoate + Ammonia + Hydrogen sulfide | cytoplasmic | - | - | -
Thioredoxin + 3'-Phosphoadenylyl sulfate <=> Thioredoxin disulfide + Sulfite + Adenosine 3',5'-bisphosphate | Thioredoxin + 3'-Phosphoadenylyl sulfate ⇌ Thioredoxin disulfide + Sulfite + Adenosine 3',5'-bisphosphate | cytoplasmic | - | - | -
Sulfite + 6 Reduced ferredoxin + 6 H+ => Hydrogen sulfide + 6 Oxidized ferredoxin + 3 H2O | 6 Reduced ferredoxin + Sulfite + 6 H+ → 6 Oxidized ferredoxin + 3 H2O + Hydrogen sulfide | cytoplasmic | - | - | -